39488.0 (lanl/friendlyNets): Exchange and demand reactions
Organism: Anaerobutyricum hallii
80 reactions.

Boundary reactions, extracellular space, both ways: Galactose; L-methionine R-oxide; Pb; Salicin; L-Proline; Na+; Cd2+; GLUM; D-Fructose; L-Glutamate; H+; Ca2+; Cu2+; L-Leucine; D-Mannitol; chromate; Cys-Gly; NH3; L-Arginine; Ornithine; Ni2+; Maltose; K+; Nicotinamide ribonucleotide; Glycerol; Phosphate; L-Methionine; Zn2+; Sucrose; Melibiose; Dulcose; Spermidine; PAN; Xylose; D-Methionine; L-Aspartate; N-Acetyl-D-glucosamine; L-Alanine; Gly-Cys; Ursin; Putrescine; XAN; Sorbitol; D-Alanine; Molybdate; D-Mannose; Fe2+; L-Lactate; Co2+; L-Methionine S-oxide; Hg2+; D-Glucose; TRHL; D-Ribose; Mg; Sulfate; L-Isoleucine; BIOT; Uracil; L-Glutamine; L-Valine; Thiamin; Ala-Ala; H2O; fe3; O2; CO2.

Boundary reactions, cytosol, leaves the system: Biomass; glycogen(n-1); S-Adenosyl-4-methylthio-2-oxobutanoate.

Boundary reactions, extracellular space, enters the system: Mn2+; Folate; GSH; 8-Amino-7-oxononanoate; Heme; Dephospho-CoA; Cl-; S-Adenosyl-L-methionine; 1,2-Diacyl-sn-glycerol dioctadecanoyl.

Boundary reactions, extracellular space, leaves the system: 7-8-Diaminononanoate.